411489.0 (lanl/friendlyNets): Reactions with no subsystem (part 1 of 2)
Organism: Clostridium sp. L2-50
216 reactions and 183 genes.

1. FACOAL160(ISO), EC 6.2.1.3
   fa6 + ATP + CoA -> AMP + fa6coa + PPi  (cytosol)
   Genes: EDO56526.1 or EDO58397.1 or EDO57667.1 or EDO58839.1

2. DNA replication
   -> DNA replication  (cytosol)
   Genes: (EDO56535.1 and EDO58237.1 and (EDO58145.1 or EDO58610.1 or EDO58484.1) and EDO58608.1 and EDO57426.1 and EDO59186.1 and (EDO58233.1 or EDO59253.1) and EDO57324.1 and EDO58450.1 and EDO58588.1 and (EDO58232.1 or EDO59252.1) and EDO59187.1 and EDO58236.1 and EDO59157.1 and EDO58402.1 and EDO57996.1) or EDO58513.1 or EDO58473.1

3. biomass
   0.00719528 Siroheme + 0.00719528 Mn2+ + 0.0251172 Phosphatidylglycerol dioctadecanoyl + 0.00309563 Stearoyllipoteichoic acid (n=24), linked, unsubstituted + 0.00309563 Stearoyllipoteichoic acid (n=24), linked, glucose substituted + 0.0251172 Stearoylcardiolipin (B. subtilis) + 0.00309563 Stearoyllipoteichoic acid (n=24), linked, N-acetyl-D-glucosamine + 0.00309563 tcam + 0.00719528 GSH + 0.00719528 Zn2+ + 0.00309563 Stearoyllipoteichoic acid (n=24), linked, D-alanine substituted + 0.00719528 Cl- + 0.0116907 dGTP + 0.00719528 S-Adenosyl-L-methionine + 0.409331 Glycine + 0.176189 L-Phenylalanine + RNA transcription + Protein biosynthesis + 0.161028 L-Proline + 0.00719528 Calomide + 0.00719528 Tetrahydrofolate + 0.00719528 FAD + 0.0544956 L-Tryptophan + 0.0151845 TTP + 0.0424026 GTP + 0.00309563 glycerol teichoic acid (n=45), linked, unsubstituted + 0.11104 L-Tyrosine + 0.186842 L-Threonine + 0.267561 L-Alanine + 0.00719528 Sulfate + 0.0261242 CTP + 0.261005 L-Glutamine + 0.0251172 phosphatidylethanolamine dioctadecanoyl + 41.2914 ATP + 0.00719528 NADP + 0.056954 L-Cysteine + 0.00719528 Fe2+ + 0.00719528 BIOT + 0.193398 L-Arginine + 0.00719528 Heme + 0.00719528 Putrescine + 0.34746 L-Leucine + 0.00719528 UDP-N-acetylglucosamine + 0.00719528 CoA + 0.00719528 ACP + 0.00719528 Spermidine + 0.148326 L-Aspartate + 0.00719528 TPP + 0.00309563 glycerol teichoic acid (n=45), linked, D-ala substituted + 0.00719528 Mg + 0.00309563 Bactoprenyl diphosphate + 0.00719528 NAD + DNA replication + 0.261005 L-Glutamate + 0.00309563 Peptidoglycan polymer (n subunits) + 0.0151845 dATP + 0.00719528 FMN + 0.00719528 Ca2+ + 0.00719528 K+ + 0.216753 L-Serine + 0.00719528 Menaquinone 8 + 0.307716 L-Valine + 0.148326 L-Asparagine + 41.257 H+ + 0.0819482 L-Histidine + 0.113498 L-Methionine + 0.0116907 dCTP + 0.00719528 Riboflavin + 0.270429 L-Isoleucine + 0.0282247 UTP + 0.00719528 5-Methyltetrahydrofolate + 0.00719528 fe3 + 0.323695 L-Lysine + 0.00719528 10-Formyltetrahydrofolate + 0.00309563 glycerol teichoic acid (n=45), linked, glucose substituted + 0.00719528 Ubiquinone-8 + 0.00719528 Co2+ + 0.00719528 Cu2+ + 0.00719528 Pyridoxal phosphate + 0.00719528 2-Demethylmenaquinone 8 -> 0.00719528 Cobinamide + 0.00719528 apo-ACP + 0.00719528 Dimethylbenzimidazole + Biomass + 41.2498 Phosphate + 41.257 ADP + 0.0123825 Peptidoglycan polymer (n-1 subunits) + 45.354 H2O + 0.184897 PPi  (cytosol)

4. Teichoic acid (glucose substituted) export, EC 3.6.3.40
   Prenol-45n teichoic acid-glucose substituted + Peptidoglycan polymer (n-1 subunits) <-> glycerol teichoic acid (n=45), linked, glucose substituted + H+ + Undecaprenylphosphate  (cytosol)
   Genes: EDO58524.1 or EDO59013.1 or EDO57231.1

5. Teichoic acid (unsubstituted) export, EC 3.6.3.40
   Prenol-45n teichoic acid + Peptidoglycan polymer (n-1 subunits) <-> glycerol teichoic acid (n=45), linked, unsubstituted + H+ + Undecaprenylphosphate  (cytosol)
   Genes: EDO58524.1 or EDO59013.1 or EDO57231.1

6. Teichoic acid (D-alanine substituted) export, EC 3.6.3.40
   Prenol-45n teichoic acid-alanine substituted + Peptidoglycan polymer (n-1 subunits) <-> glycerol teichoic acid (n=45), linked, D-ala substituted + H+ + Undecaprenylphosphate  (cytosol)
   Genes: EDO58524.1 or EDO59013.1 or EDO57231.1

7. Peptidoglycan subunit synthesis
   Undecaprenyl-diphospho-N-acetylmuramoyl--N-acetylglucosamine-L-ala-D-glu-meso-2-6-diaminopimeloyl-D-ala-D-ala + Peptidoglycan polymer (n-1 subunits) <-> Bactoprenyl diphosphate + Peptidoglycan polymer (n subunits)  (cytosol)
   Genes: EDO56452.1

8. aminopeptidase, EC 3.4.13.18
   gly-asp-L + H2O <-> Glycine + L-Aspartate  (cytosol)
   Genes: EDO57098.1 or EDO57955.1

9. Gly-Phe aminopeptidase, EC 3.4.11.2
   Gly-Phe + H2O <-> L-Phenylalanine + Glycine  (cytosol)
   Genes: EDO57098.1 or EDO57955.1

10. aminopeptidase, EC 3.4.13.18
   L-alanylglycine + H2O <-> L-Alanine + Glycine  (cytosol)
   Genes: EDO57098.1 or EDO57955.1

11. Gly-Try aminopeptidase, EC 3.4.11.2
   Gly-Tyr + H2O <-> L-Tyrosine + Glycine  (cytosol)
   Genes: EDO57098.1 or EDO57955.1

12. aminopeptidase, EC 3.4.13.18
   Gly-Gln + H2O <-> Glycine + L-Glutamine  (cytosol)
   Genes: EDO57098.1 or EDO57955.1

13. Gly-Cys aminopeptidase, EC 3.4.11.2
   Gly-Cys + H2O <-> Glycine + L-Cysteine  (cytosol)
   Genes: EDO57098.1 or EDO57955.1

14. methionyl aminopeptidase
   gly-glu-L + H2O <-> L-Glutamate + Glycine  (cytosol)
   Genes: EDO57098.1 or EDO57955.1

15. 10-Formyltetrahydrofolate:L-glutamate ligase (ADP-forming), EC 6.3.2.12, 6.3.2.17
   10-Formyltetrahydrofolate + ATP + L-Glutamate -> 10-Formyl-THF-L-glutamate + ADP + Phosphate + H+  (cytosol)
   Genes: (EDO56437.1 or EDO58775.1) and (EDO56437.1 or EDO58775.1)

16. methionyl aminopeptidase
   ala-L-glu-L + H2O <-> L-Glutamate + L-Alanine  (cytosol)
   Genes: EDO57098.1 or EDO57955.1

17. methionyl aminopeptidase
   ala-L-Thr-L + H2O <-> L-Threonine + L-Alanine  (cytosol)
   Genes: EDO57098.1 or EDO57955.1

18. aminopeptidase, EC 3.4.13.18
   Ala-Gln + H2O <-> L-Alanine + L-Glutamine  (cytosol)
   Genes: EDO57098.1 or EDO57955.1

19. aminopeptidase, EC 3.4.13.18
   ala-L-asp-L + H2O <-> L-Alanine + L-Aspartate  (cytosol)
   Genes: EDO57098.1 or EDO57955.1

20. aminopeptidase, EC 3.4.13.18
   Ala-His + H2O <-> L-Alanine + L-Histidine  (cytosol)
   Genes: EDO57098.1 or EDO57955.1

21. methionyl aminopeptidase
   met-L-ala-L + H2O + H+ <-> L-Alanine + L-Methionine  (cytosol)
   Genes: EDO57098.1 or EDO57955.1

22. aminopeptidase, EC 3.4.13.18
   Gly-Met + H2O <-> Glycine + L-Methionine  (cytosol)
   Genes: EDO57098.1 or EDO57955.1

23. Gly-Leu aminopeptidase, EC 3.4.11.2
   Gly-Leu + H2O <-> Glycine + L-Leucine  (cytosol)
   Genes: EDO57098.1 or EDO57955.1

24. methionyl aminopeptidase
   gly-asn-L + H2O <-> Glycine + L-Asparagine  (cytosol)
   Genes: EDO57098.1 or EDO57955.1

25. O-Succinyl-L-homoserine succinate-lyase (adding cysteine), EC 2.5.1.48
   Cystathionine + Succinate + H+ <-> L-Cysteine + O-Succinyl-L-homoserine  (cytosol)
   Genes: EDO57019.1

26. Lysophospholipase L1 (2-acylglycerophosphoethanolamine, n-C16:1) (periplasm), EC 3.1.1.5
   1-Acyl-sn-glycero-3-phosphoethanolamine hexadec-9-enoyl + H2O <-> Glycerophosphoethanolamine + hexadecenoate + H+  (cytosol)
   Genes: EDO56963.1

27. Lysophospholipase L2 (2-acylglycerophosphoethanolamine, n-C12:0), EC 3.1.1.5
   2-Acyl-sn-glycero-3-phosphoethanolamine dodecanoyl + H2O <-> H+ + Glycerophosphoethanolamine + ddca  (cytosol)
   Genes: EDO56963.1

28. Lysophospholipase L1 (2-acylglycerophosphoethanolamine, n-C18:1) (periplasm), EC 3.1.1.5
   L-2-Lysophosphatidylethanolamine + H2O <-> H+ + Glycerophosphoethanolamine + octadecenoate  (cytosol)
   Genes: EDO56963.1

29. Lysophospholipase L2 (2-acylglycerophosphoethanolamine, n-C16:0), EC 3.1.1.5
   2-Acyl-sn-glycero-3-phosphoethanolamine (n-C16:0) + H2O <-> Palmitate + H+ + Glycerophosphoethanolamine  (cytosol)
   Genes: EDO56963.1

30. Lysophospholipase L1 (2-acylglycerophosphotidate, n-C16:0) (periplasm), EC 3.1.1.5
   1-hexadecanoyl-sn-glycerol 3-phosphate + H2O <-> 2 H+ + Glycerol-3-phosphate + Palmitate  (cytosol)
   Genes: EDO56963.1

31. isopentadecanoyl-CDPdiacylglycerol:sn-glycerol-3-phosphate 3-phosphatidyltransferase, EC 2.7.8.5
   Glycerol-3-phosphate + CDP-1,2-diisopentadecanoylglycerol <-> Diisopentadecanoylphosphatidylglycerophosphate + CMP  (cytosol)
   Genes: EDO59043.1

32. Lysophospholipase L2 (2-acylglycerophosphotidate, n-C12:0), EC 3.1.1.5
   2-dodecanoyl-sn-glycerol 3-phosphate + H2O <-> ddca + 2 H+ + Glycerol-3-phosphate  (cytosol)
   Genes: EDO56963.1

33. Lysophospholipase L1 (2-acylglycerophosphotidate, n-C12:0) (periplasm), EC 3.1.1.5
   1-dodecanoyl-sn-glycerol 3-phosphate + H2O <-> H+ + Glycerol-3-phosphate + ddca  (cytosol)
   Genes: EDO56963.1

34. Lysophospholipase L2 (2-acylglycerophosphotidate, n-C18:1), EC 3.1.1.5
   2-octadec-11-enoyl-sn-glycerol 3-phosphate + H2O <-> octadecenoate + 2 H+ + Glycerol-3-phosphate  (cytosol)
   Genes: EDO56963.1

35. Lysophospholipase L1 (2-acylglycerophosphotidate, n-C18:1) (periplasm), EC 3.1.1.5
   1-octadec-11-enoyl-sn-glycerol 3-phosphate + H2O <-> 2 H+ + Glycerol-3-phosphate + octadecenoate  (cytosol)
   Genes: EDO56963.1

36. anteisopentadecanoyl-CDPdiacylglycerol:sn-glycerol-3-phosphate 3-phosphatidyltransferase, EC 2.7.8.5
   Glycerol-3-phosphate + CDP-1,2-dianteisopentadecanoylglycerol <-> Dianteisopentadecanoylphosphatidylglycerophosphate + CMP  (cytosol)
   Genes: EDO59043.1

37. Phosphatidylglycerol synthase (n-C16:0), EC 2.7.8.5
   CDP-1,2-dihexadecanoylglycerol + Glycerol-3-phosphate <-> Phosphatidylglycerophosphate dihexadecanoyl + CMP  (cytosol)
   Genes: EDO59043.1

38. Phosphatidylglycerol synthase (n-C18:1), EC 2.7.8.5
   CDP-1,2-dioctadec-11-enoylglycerol + Glycerol-3-phosphate <-> Phosphatidylglycerophosphate dioctadec-11-enoyl + CMP  (cytosol)
   Genes: EDO59043.1

39. Lysophospholipase L2 (2-acylglycerophosphotidate, n-C18:0), EC 3.1.1.5
   2-octadecanoyl-sn-glycerol 3-phosphate + H2O <-> ocdca + 2 H+ + Glycerol-3-phosphate  (cytosol)
   Genes: EDO56963.1

40. Lysophospholipase L1 (2-acylglycerophosphotidate, n-C18:0) (periplasm), EC 3.1.1.5
   1-octadecanoyl-sn-glycerol 3-phosphate + H2O <-> H+ + Glycerol-3-phosphate + ocdca  (cytosol)
   Genes: EDO56963.1

41. isohexadecanoyl-CDPdiacylglycerol:sn-glycerol-3-phosphate 3-phosphatidyltransferase, EC 2.7.8.5
   Glycerol-3-phosphate + CDP-1,2-diisohexadecanoylglycerol <-> Diisohexadecanoylphosphatidylglycerophosphate + CMP  (cytosol)
   Genes: EDO59043.1

42. Lysophospholipase L2 (2-acylglycerophosphotidate, n-C16:1), EC 3.1.1.5
   2-hexadec-9-enoyl-sn-glycerol 3-phosphate + H2O <-> 2 H+ + Glycerol-3-phosphate + hexadecenoate  (cytosol)
   Genes: EDO56963.1

43. glycerol-3-phosphate acyltransferase (C12:0), EC 2.3.1.15
   Glycerol-3-phosphate + Dodecanoyl-ACP -> ACP + 1-dodecanoyl-sn-glycerol 3-phosphate  (cytosol)
   Genes: EDO56527.1 or EDO57360.1

44. acyl-[acyl-carrier-protein] synthetase  (n-C16:1), EC 6.2.1.20
   ATP + ACP + hexadecenoate -> Hexadecenoyl-ACP + PPi + AMP + 2 H+  (cytosol)
   Genes: EDO56527.1 or EDO57360.1

45. laurate-[acyl-carrier-protein] ligase, EC 6.2.1.20
   ATP + ddca + ACP -> PPi + AMP + H+ + Dodecanoyl-ACP  (cytosol)
   Genes: EDO56527.1 or EDO57360.1

46. acyl-[acyl-carrier-protein] synthetase  (n-C14:1), EC 6.2.1.20
   ATP + ACP + tetradecenoate -> PPi + AMP + 2 H+ + Tetradecenoyl-ACP  (cytosol)
   Genes: EDO56527.1 or EDO57360.1

47. glycerol-3-phosphate acyltransferase (C14:1), EC 2.3.1.15
   Tetradecenoyl-ACP + 2 H+ + Glycerol-3-phosphate -> ACP + 1-tetradec-7-enoyl-sn-glycerol 3-phosphate  (cytosol)
   Genes: EDO56527.1 or EDO57360.1

48. Lysophospholipase L1 (2-acylglycerophosphotidate, n-C14:1) (periplasm), EC 3.1.1.5
   1-tetradec-7-enoyl-sn-glycerol 3-phosphate + H2O -> tetradecenoate + 2 H+ + Glycerol-3-phosphate  (cytosol)
   Genes: EDO56963.1

49. Phosphatidylglycerol synthase (n-C18:0), EC 2.7.8.5
   Glycerol-3-phosphate + CDP-1,2-dioctadecanoylglycerol <-> Phosphatidylglycerophosphate dioctadecanoyl + CMP  (cytosol)
   Genes: EDO59043.1

50. phosphatidylglycerol phosphate phosphatase (n-C18:0), EC 3.1.3.27
   H2O + Phosphatidylglycerophosphate dioctadecanoyl -> Phosphate + H+ + Phosphatidylglycerol dioctadecanoyl  (cytosol)

51. stearoyl-cardiolipin synthase
   2 Phosphatidylglycerol dioctadecanoyl -> Glycerol + Stearoylcardiolipin (B. subtilis)  (cytosol)

52. Lysophospholipase L2 (2-acylglycerophosphotidate, n-C16:0), EC 3.1.1.5
   2-hexadecanoyl-sn-glycerol 3-phosphate + H2O <-> 2 H+ + Glycerol-3-phosphate + Palmitate  (cytosol)
   Genes: EDO56963.1

53. Phosphatidylglycerol synthase (n-C14:1), EC 2.7.8.5
   Glycerol-3-phosphate + CDP-1,2-ditetradec-7-enoylglycerol <-> Phosphatidylglycerophosphate ditetradec-7-enoyl + CMP  (cytosol)
   Genes: EDO59043.1

54. Lysophospholipase L2 (2-acylglycerophosphotidate, n-C14:0), EC 3.1.1.5
   2-tetradecanoyl-sn-glycerol 3-phosphate + H2O <-> 2 H+ + Glycerol-3-phosphate + Myristic acid  (cytosol)
   Genes: EDO56963.1

55. Glycerophosphodiester phosphodiesterase (Glycerophosphoserine), EC 3.1.4.46
   Glycerophosphoserine + H2O <-> L-Serine + H+ + Glycerol-3-phosphate  (cytosol)
   Genes: EDO58859.1

56. isohexadecanoyl-CDPdiacylglycerol-serine O-phosphatidyltransferase, EC 2.7.8.8
   CDP-1,2-diisohexadecanoylglycerol + L-Serine -> Diisohexadecanoylphosphatidylserine + CMP + 2 H+  (cytosol)
   Genes: EDO56695.1

57. isohexadecanoyl-phosphatidylserine decarboxylase, EC 4.1.1.65
   2 H+ + Diisohexadecanoylphosphatidylserine -> Diisohexadecanoylphosphatidylethanolamine + CO2  (cytosol)
   Genes: EDO56694.1

58. isotetradecanoyl-CDPdiacylglycerol-serine O-phosphatidyltransferase, EC 2.7.8.8
   CDP-1,2-diisotetradecanoylglycerol + L-Serine -> Diisotetradecanoylphosphatidylserine + CMP + 2 H+  (cytosol)
   Genes: EDO56695.1

59. isotetradecanoyl-phosphatidylserine decarboxylase, EC 4.1.1.65
   2 H+ + Diisotetradecanoylphosphatidylserine -> Diisotetradecanoylphosphatidylethanolamine + CO2  (cytosol)
   Genes: EDO56694.1

60. Phosphatidylserine syntase (n-C14:0), EC 2.7.8.8
   CDP-1,2-ditetradecanoylglycerol + L-Serine -> phosphatidylserine ditetradecanoyl + CMP + 2 H+  (cytosol)
   Genes: EDO56695.1

61. Phosphatidylserine decarboxylase (n-C14:0), EC 4.1.1.65
   2 H+ + phosphatidylserine ditetradecanoyl -> phosphatidylethanolamine ditetradecanoyl + CO2  (cytosol)
   Genes: EDO56694.1

62. Phosphatidylserine syntase (n-C16:1), EC 2.7.8.8
   CDP-1,2-dihexadec-9-enoylglycerol + L-Serine -> phosphatidylserine dihexadec-9-enoyl + CMP + 2 H+  (cytosol)
   Genes: EDO56695.1

63. Phosphatidylserine decarboxylase (n-C16:1), EC 4.1.1.65
   2 H+ + phosphatidylserine dihexadec-9-enoyl -> phosphatidylethanolamine dihexadec-9enoyl + CO2  (cytosol)
   Genes: EDO56694.1

64. anteisopentadecanoyl-CDPdiacylglycerol-serine O-phosphatidyltransferase, EC 2.7.8.8
   CDP-1,2-dianteisopentadecanoylglycerol + L-Serine -> Dianteisopentadecanoylphosphatidylserine + CMP + 2 H+  (cytosol)
   Genes: EDO56695.1

65. anteisopentadecanoyl-phosphatidylserine decarboxylase, EC 4.1.1.65
   2 H+ + Dianteisopentadecanoylphosphatidylserine -> Dianteisopentadecanoylphosphatidylethanolamine + CO2  (cytosol)
   Genes: EDO56694.1

66. anteisoheptadecanoyl-CDPdiacylglycerol-serine O-phosphatidyltransferase, EC 2.7.8.8
   CDP-1,2-dianteisoheptadecanoylglycerol + L-Serine -> Dianteisoheptadecanoylphosphatidylserine + CMP + 2 H+  (cytosol)
   Genes: EDO56695.1

67. anteisoheptadecanoyl-phosphatidylserine decarboxylase, EC 4.1.1.65
   2 H+ + Dianteisoheptadecanoylphosphatidylserine -> Dianteisoheptadecanoylphosphatidylethanolamine + CO2  (cytosol)
   Genes: EDO56694.1

68. Phosphatidylserine syntase (n-C18:0), EC 2.7.8.8
   L-Serine + CDP-1,2-dioctadecanoylglycerol -> CMP + 2 H+ + phosphatidylserine dioctadecanoyl  (cytosol)
   Genes: EDO56695.1

69. Phosphatidylserine decarboxylase (n-C18:0), EC 4.1.1.65
   phosphatidylserine dioctadecanoyl + 2 H+ -> phosphatidylethanolamine dioctadecanoyl + CO2  (cytosol)
   Genes: EDO56694.1

70. Phosphatidylserine syntase (n-C12:0), EC 2.7.8.8
   L-Serine + CDP-1,2-didodecanoylglycerol -> CMP + 2 H+ + phosphatidylserine didodecanoyl  (cytosol)
   Genes: EDO56695.1

71. Phosphatidylserine decarboxylase (n-C12:0), EC 4.1.1.65
   phosphatidylserine didodecanoyl + 2 H+ -> phosphatidylethanolamine didodecanoyl + CO2  (cytosol)
   Genes: EDO56694.1

72. isopentadecanoyl-CDPdiacylglycerol-serine O-phosphatidyltransferase, EC 2.7.8.8
   L-Serine + CDP-1,2-diisopentadecanoylglycerol -> CMP + 2 H+ + Diisopentadecanoylphosphatidylserine  (cytosol)
   Genes: EDO56695.1

73. isopentadecanoyl-phosphatidylserine decarboxylase, EC 4.1.1.65
   Diisopentadecanoylphosphatidylserine + 2 H+ -> Diisopentadecanoylphosphatidylethanolamine + CO2  (cytosol)
   Genes: EDO56694.1

74. isoheptadecanoyl-CDPdiacylglycerol-serine O-phosphatidyltransferase, EC 2.7.8.8
   CDP-1,2-diisoheptadecanoylglycerol + L-Serine -> Diisoheptadecanoylphosphatidylserine + CMP + 2 H+  (cytosol)
   Genes: EDO56695.1

75. isoheptadecanoyl-phosphatidylserine decarboxylase, EC 4.1.1.65
   2 H+ + Diisoheptadecanoylphosphatidylserine -> Diisoheptadecanoylphosphatidylethanolamine + CO2  (cytosol)
   Genes: EDO56694.1

76. Phosphatidylserine syntase (n-C18:1), EC 2.7.8.8
   L-Serine + CDP-1,2-dioctadec-11-enoylglycerol -> phosphatidylserine dioctadec-11-enoyl + CMP + 2 H+  (cytosol)
   Genes: EDO56695.1

77. Phosphatidylserine decarboxylase (n-C18:1), EC 4.1.1.65
   2 H+ + phosphatidylserine dioctadec-11-enoyl -> phosphatidylethanolamine dioctadec-11-enoyl + CO2  (cytosol)
   Genes: EDO56694.1

78. Phosphatidylserine syntase (n-C14:1), EC 2.7.8.8
   L-Serine + CDP-1,2-ditetradec-7-enoylglycerol -> CMP + 2 H+ + phosphatidylserine ditetradec-7-enoyl  (cytosol)
   Genes: EDO56695.1

79. Phosphatidylserine decarboxylase (n-C14:1), EC 4.1.1.65
   phosphatidylserine ditetradec-7-enoyl + 2 H+ -> phosphatidylethanolamine ditetradec-7-enoyl + CO2  (cytosol)
   Genes: EDO56694.1

80. Phosphatidylserine syntase (n-C16:0), EC 2.7.8.8
   L-Serine + CDP-1,2-dihexadecanoylglycerol -> CMP + 2 H+ + phosphatidylserine dihexadecanoyl  (cytosol)
   Genes: EDO56695.1

81. Phosphatidylserine decarboxylase (n-C16:0), EC 4.1.1.65
   phosphatidylserine dihexadecanoyl + 2 H+ -> phosphatidylethanolamine dihexadecanoyl + CO2  (cytosol)
   Genes: EDO56694.1

82. anteisoheptadecanoyl-CDPdiacylglycerol:sn-glycerol-3-phosphate 3-phosphatidyltransferase, EC 2.7.8.5
   Glycerol-3-phosphate + CDP-1,2-dianteisoheptadecanoylglycerol <-> Dianteisoheptadecanoylphosphatidylglycerophosphate + CMP  (cytosol)
   Genes: EDO59043.1

83. Phosphatidylglycerol synthase (n-C14:0), EC 2.7.8.5
   Glycerol-3-phosphate + CDP-1,2-ditetradecanoylglycerol <-> Phosphatidylglycerophosphate ditetradecanoyl + CMP  (cytosol)
   Genes: EDO59043.1

84. isoheptadecanoyl-CDPdiacylglycerol:sn-glycerol-3-phosphate 3-phosphatidyltransferase, EC 2.7.8.5
   Glycerol-3-phosphate + CDP-1,2-diisoheptadecanoylglycerol <-> Diisoheptadecanoylphosphatidylglycerophosphate + CMP  (cytosol)
   Genes: EDO59043.1

85. glycerol-3-phosphate acyltransferase (C16:0), EC 2.3.1.15
   Palmitoyl-ACP + 2 H+ + Glycerol-3-phosphate -> ACP + 1-hexadecanoyl-sn-glycerol 3-phosphate  (cytosol)
   Genes: EDO56527.1 or EDO57360.1

86. Lysophospholipase L1 (2-acylglycerophosphotidate, n-C16:1) (periplasm), EC 3.1.1.5
   1-hexadec-9-enoyl-sn-glycerol 3-phosphate + H2O <-> 2 H+ + Glycerol-3-phosphate + hexadecenoate  (cytosol)
   Genes: EDO56963.1

87. isotetradecanoyl-CDPdiacylglycerol:sn-glycerol-3-phosphate 3-phosphatidyltransferase, EC 2.7.8.5
   Glycerol-3-phosphate + CDP-1,2-diisotetradecanoylglycerol <-> Diisotetradecanoylphosphatidylglycerophosphate + CMP  (cytosol)
   Genes: EDO59043.1

88. Lysophospholipase L1 (2-acylglycerophosphotidate, n-C14:0) (periplasm), EC 3.1.1.5
   H2O + 1-tetradecanoyl-sn-glycerol 3-phosphate <-> H+ + Glycerol-3-phosphate + Myristic acid  (cytosol)
   Genes: EDO56963.1

89. Phosphatidylglycerol synthase (n-C12:0), EC 2.7.8.5
   Glycerol-3-phosphate + CDP-1,2-didodecanoylglycerol <-> Phosphatidylglycerophosphate didodecanoyl + CMP  (cytosol)
   Genes: EDO59043.1

90. Phosphatidylglycerol synthase (n-C16:1), EC 2.7.8.5
   Glycerol-3-phosphate + CDP-1,2-dihexadec-9-enoylglycerol <-> Phosphatidylglycerophosphate dihexadec-9-enoyl + CMP  (cytosol)
   Genes: EDO59043.1

91. Lysophospholipase L2 (2-acylglycerophosphoethanolamine, n-C14:0), EC 3.1.1.5
   2-Acyl-sn-glycero-3-phosphoethanolamine tetradecanoyl + H2O <-> Myristic acid + H+ + Glycerophosphoethanolamine  (cytosol)
   Genes: EDO56963.1

92. Lysophospholipase L2 (2-acylglycerophosphoethanolamine, n-C18:1), EC 3.1.1.5
   2-Acyl-sn-glycero-3-phosphoethanolamine octadec-11-enoyl + H2O <-> H+ + Glycerophosphoethanolamine + octadecenoate  (cytosol)
   Genes: EDO56963.1

93. Lysophospholipase L2 (2-acylglycerophosphoethanolamine, n-C18:0), EC 3.1.1.5
   2-Acyl-sn-glycero-3-phosphoethanolamine (n-C18:0) + H2O <-> H+ + Glycerophosphoethanolamine + ocdca  (cytosol)
   Genes: EDO56963.1

94. Lysophospholipase L1 (2-acylglycerophosphoethanolamine, n-C14:0) (periplasm), EC 3.1.1.5
   1-Acyl-sn-glycero-3-phosphoethanolamine tetradecanoyl + H2O <-> H+ + Glycerophosphoethanolamine + Myristic acid  (cytosol)
   Genes: EDO56963.1

95. Lysophospholipase L1 (2-acylglycerophosphoethanolamine, n-C12:0) (periplasm), EC 3.1.1.5
   1-Acyl-sn-glycero-3-phosphoethanolamine dodecanoyl + H2O <-> H+ + Glycerophosphoethanolamine + ddca  (cytosol)
   Genes: EDO56963.1

96. Lysophospholipase L1 (2-acylglycerophosphoethanolamine, n-C16:0) (periplasm), EC 3.1.1.5
   1-Acyl-sn-glycero-3-phosphoethanolamine hexadecanoyl + H2O <-> H+ + Palmitate + Glycerophosphoethanolamine  (cytosol)
   Genes: EDO56963.1

97. Lysophospholipase L1 (2-acylglycerophosphoglycerol, n-C16:0) (periplasm), EC 3.1.1.5
   1-Acyl-sn-glycero-3-phosphoglycerol hexadecanoyl + H2O <-> H+ + Palmitate + Glycerophosphoglycerol  (cytosol)
   Genes: EDO56963.1

98. Lysophospholipase L2 (2-acylglycerophosphoglycerol, n-C16:0), EC 3.1.1.5
   2-Acyl-sn-glycero-3-phosphoglycerol hexadecanoyl + H2O <-> H+ + Palmitate + Glycerophosphoglycerol  (cytosol)
   Genes: EDO56963.1

99. Glycerophosphodiester phosphodiesterase (Glycerophosphoglycerol), EC 3.1.4.46
   Glycerophosphoglycerol + H2O -> Glycerol + H+ + Glycerol-3-phosphate  (cytosol)
   Genes: EDO58859.1

100. Lysophospholipase L1 (2-acylglycerophosphoglycerol, n-C16:1) (periplasm), EC 3.1.1.5
   1-Acyl-sn-glycero-3-phosphoglycerol hexadec-9-enoyl + H2O <-> H+ + Glycerophosphoglycerol + hexadecenoate  (cytosol)
   Genes: EDO56963.1

101. Lysophospholipase L2 (2-acylglycerophosphoglycerol, n-C12:0), EC 3.1.1.5
   2-Acyl-sn-glycero-3-phosphoglycerol dodecanoyl + H2O <-> H+ + ddca + Glycerophosphoglycerol  (cytosol)
   Genes: EDO56963.1

102. Lysophospholipase L1 (2-acylglycerophosphoglycerol, n-C12:0) (periplasm), EC 3.1.1.5
   1-Acyl-sn-glycero-3-phosphoglycerol dodecanoyl + H2O <-> H+ + ddca + Glycerophosphoglycerol  (cytosol)
   Genes: EDO56963.1

103. Lysophospholipase L1 (2-acylglycerophosphoglycerol, n-C18:0) (periplasm), EC 3.1.1.5
   1-Acyl-sn-glycero-3-phosphoglycerol octadecanoyl + H2O <-> H+ + ocdca + Glycerophosphoglycerol  (cytosol)
   Genes: EDO56963.1